A KEGG organism pathway
Organism: Chlamydia trachomatis G/11222 (Prokaryotes > Bacteria > Chlamydiota > Chlamydia)
Projected from a reference pathway through KEGG orthologs, so not all of it need apply to this organism.

Reaction sequence 1:
Step 1: Acetyl-[acyl-carrier protein] + Malonyl-[acyl-carrier protein] => Acetoacetyl-[acp]. Acetyl-[acyl-carrier protein] + Malonyl-[acyl-carrier protein] <=> Acetoacetyl-[acp] + CO2 + Acyl-carrier protein (R04355, EC 2.3.1.179). Catalysed by 3-oxoacyl-[acyl-carrier-protein] synthase II: G11222_04100.
Step 2: Acetoacetyl-[acp] => (3R)-3-Hydroxybutanoyl-[acyl-carrier protein]. (3R)-3-Hydroxybutanoyl-[acyl-carrier protein] + NADP+ <=> Acetoacetyl-[acp] + NADPH + H+ (R04533, EC 1.1.1.100). Catalysed by 3-oxoacyl-[acyl-carrier protein] reductase: fabG (G11222_01215).
Step 3: (3R)-3-Hydroxybutanoyl-[acyl-carrier protein] => But-2-enoyl-[acyl-carrier protein]. (3R)-3-Hydroxybutanoyl-[acyl-carrier protein] <=> But-2-enoyl-[acyl-carrier protein] + H2O (R04428, EC 4.2.1.59). Catalysed by 3-hydroxyacyl-[acyl-carrier-protein] dehydratase: fabZ (G11222_02800).
Step 4: But-2-enoyl-[acyl-carrier protein] => Butyryl-[acp]. Butyryl-[acp] + NAD+ <=> But-2-enoyl-[acyl-carrier protein] + NADH + H+ (R04429, EC 1.3.1.9). Catalysed by enoyl-[acyl-carrier protein] reductase I: G11222_00545. Alternatively: Butyryl-[acp] + NADP+ <=> But-2-enoyl-[acyl-carrier protein] + NADPH + H+ (R04430, EC 1.3.1.10). Catalysed by enoyl-[acyl-carrier protein] reductase I: G11222_00545.
Step 5: Butyryl-[acp] + Malonyl-[acyl-carrier protein] => 3-Oxohexanoyl-[acp]. Butyryl-[acp] + Malonyl-[acyl-carrier protein] <=> 3-Oxohexanoyl-[acp] + CO2 + Acyl-carrier protein (R04952, EC 2.3.1.179). Catalysed by 3-oxoacyl-[acyl-carrier-protein] synthase II: G11222_04100.
Step 6: 3-Oxohexanoyl-[acp] => (3R)-3-Hydroxyhexanoyl-[acyl-carrier protein]. (3R)-3-Hydroxyhexanoyl-[acyl-carrier protein] + NADP+ <=> 3-Oxohexanoyl-[acp] + NADPH + H+ (R04953, EC 1.1.1.100). Catalysed by 3-oxoacyl-[acyl-carrier protein] reductase: fabG.
Step 7: (3R)-3-Hydroxyhexanoyl-[acyl-carrier protein] => trans-Hex-2-enoyl-[acp]. (3R)-3-Hydroxyhexanoyl-[acyl-carrier protein] <=> trans-Hex-2-enoyl-[acp] + H2O (R04954, EC 4.2.1.59). Catalysed by 3-hydroxyacyl-[acyl-carrier-protein] dehydratase: fabZ.
Step 8: trans-Hex-2-enoyl-[acp] => Hexanoyl-[acp]. Hexanoyl-[acp] + NAD+ <=> trans-Hex-2-enoyl-[acp] + NADH + H+ (R04955, EC 1.3.1.9). Catalysed by enoyl-[acyl-carrier protein] reductase I: G11222_00545. Alternatively: Hexanoyl-[acp] + NADP+ <=> trans-Hex-2-enoyl-[acp] + NADPH + H+ (R04956, EC 1.3.1.10). Catalysed by enoyl-[acyl-carrier protein] reductase I: G11222_00545.
Step 9: Hexanoyl-[acp] + Malonyl-[acyl-carrier protein] => 3-Oxooctanoyl-[acp]. Hexanoyl-[acp] + Malonyl-[acyl-carrier protein] <=> 3-Oxooctanoyl-[acp] + CO2 + Acyl-carrier protein (R04957, EC 2.3.1.179). Catalysed by 3-oxoacyl-[acyl-carrier-protein] synthase II: G11222_04100.
Step 10: 3-Oxooctanoyl-[acp] => (3R)-3-Hydroxyoctanoyl-[acyl-carrier protein]. (3R)-3-Hydroxyoctanoyl-[acyl-carrier protein] + NADP+ <=> 3-Oxooctanoyl-[acp] + NADPH + H+ (R04536, EC 1.1.1.100). Catalysed by 3-oxoacyl-[acyl-carrier protein] reductase: fabG.
Step 11: (3R)-3-Hydroxyoctanoyl-[acyl-carrier protein] => trans-Oct-2-enoyl-[acp]. (3R)-3-Hydroxyoctanoyl-[acyl-carrier protein] <=> trans-Oct-2-enoyl-[acp] + H2O (R04537, EC 4.2.1.59). Catalysed by 3-hydroxyacyl-[acyl-carrier-protein] dehydratase: fabZ.
Step 12: trans-Oct-2-enoyl-[acp] => Octanoyl-[acp]. Octanoyl-[acp] + NAD+ <=> trans-Oct-2-enoyl-[acp] + NADH + H+ (R04958, EC 1.3.1.9). Catalysed by enoyl-[acyl-carrier protein] reductase I: G11222_00545. Alternatively: Octanoyl-[acp] + NADP+ <=> trans-Oct-2-enoyl-[acp] + NADPH + H+ (R04959, EC 1.3.1.10). Catalysed by enoyl-[acyl-carrier protein] reductase I: G11222_00545.
Step 13: Octanoyl-[acp] + Malonyl-[acyl-carrier protein] => 3-Oxodecanoyl-[acp]. Octanoyl-[acp] + Malonyl-[acyl-carrier protein] <=> 3-Oxodecanoyl-[acp] + CO2 + Acyl-carrier protein (R04960, EC 2.3.1.179). Catalysed by 3-oxoacyl-[acyl-carrier-protein] synthase II: G11222_04100.
Step 14: 3-Oxodecanoyl-[acp] => (3R)-3-Hydroxydecanoyl-[acyl-carrier protein]. (3R)-3-Hydroxydecanoyl-[acyl-carrier protein] + NADP+ <=> 3-Oxodecanoyl-[acp] + NADPH (R04534, EC 1.1.1.100). Catalysed by 3-oxoacyl-[acyl-carrier protein] reductase: fabG.
Step 15: (3R)-3-Hydroxydecanoyl-[acyl-carrier protein] => trans-Dec-2-enoyl-[acp]. (3R)-3-Hydroxydecanoyl-[acyl-carrier protein] <=> trans-Dec-2-enoyl-[acp] + H2O (R04535, EC 4.2.1.59). Catalysed by 3-hydroxyacyl-[acyl-carrier-protein] dehydratase: fabZ.
Step 16: trans-Dec-2-enoyl-[acp] => Decanoyl-[acp]. Decanoyl-[acp] + NAD+ <=> trans-Dec-2-enoyl-[acp] + NADH + H+ (R04961, EC 1.3.1.9). Catalysed by enoyl-[acyl-carrier protein] reductase I: G11222_00545. Alternatively: Decanoyl-[acp] + NADP+ <=> trans-Dec-2-enoyl-[acp] + NADPH + H+ (R04962, EC 1.3.1.10). Catalysed by enoyl-[acyl-carrier protein] reductase I: G11222_00545.
Step 17: Decanoyl-[acp] + Malonyl-[acyl-carrier protein] => 3-Oxododecanoyl-[acp]. Decanoyl-[acp] + Malonyl-[acyl-carrier protein] <=> 3-Oxododecanoyl-[acp] + CO2 + Acyl-carrier protein (R04963, EC 2.3.1.179). Catalysed by 3-oxoacyl-[acyl-carrier-protein] synthase II: G11222_04100.
Step 18: 3-Oxododecanoyl-[acp] => (3R)-3-Hydroxydodecanoyl-[acyl-carrier protein]. (3R)-3-Hydroxydodecanoyl-[acyl-carrier protein] + NADP+ <=> 3-Oxododecanoyl-[acp] + NADPH + H+ (R04964, EC 1.1.1.100). Catalysed by 3-oxoacyl-[acyl-carrier protein] reductase: fabG.
Step 19: (3R)-3-Hydroxydodecanoyl-[acyl-carrier protein] => trans-Dodec-2-enoyl-[acp]. (3R)-3-Hydroxydodecanoyl-[acyl-carrier protein] <=> trans-Dodec-2-enoyl-[acp] + H2O (R04965, EC 4.2.1.59). Catalysed by 3-hydroxyacyl-[acyl-carrier-protein] dehydratase: fabZ.
Step 20: trans-Dodec-2-enoyl-[acp] => Dodecanoyl-[acyl-carrier protein]. Dodecanoyl-[acyl-carrier protein] + NAD+ <=> trans-Dodec-2-enoyl-[acp] + NADH + H+ (R04724, EC 1.3.1.9). Catalysed by enoyl-[acyl-carrier protein] reductase I: G11222_00545. Alternatively: Dodecanoyl-[acyl-carrier protein] + NADP+ <=> trans-Dodec-2-enoyl-[acp] + NADPH + H+ (R04725, EC 1.3.1.10). Catalysed by enoyl-[acyl-carrier protein] reductase I: G11222_00545.
Step 21: Dodecanoyl-[acyl-carrier protein] + Malonyl-[acyl-carrier protein] => 3-Oxotetradecanoyl-[acp]. Dodecanoyl-[acyl-carrier protein] + Malonyl-[acyl-carrier protein] <=> 3-Oxotetradecanoyl-[acp] + CO2 + Acyl-carrier protein (R04726, EC 2.3.1.179). Catalysed by 3-oxoacyl-[acyl-carrier-protein] synthase II: G11222_04100.
Step 22: 3-Oxotetradecanoyl-[acp] => (3R)-3-Hydroxytetradecanoyl-[acyl-carrier protein]. (3R)-3-Hydroxytetradecanoyl-[acyl-carrier protein] + NADP+ <=> 3-Oxotetradecanoyl-[acp] + NADPH + H+ (R04566, EC 1.1.1.100). Catalysed by 3-oxoacyl-[acyl-carrier protein] reductase: fabG.
Step 23: (3R)-3-Hydroxytetradecanoyl-[acyl-carrier protein] => trans-Tetradec-2-enoyl-[acp]. (3R)-3-Hydroxytetradecanoyl-[acyl-carrier protein] <=> trans-Tetradec-2-enoyl-[acp] + H2O (R04568, EC 4.2.1.59). Catalysed by 3-hydroxyacyl-[acyl-carrier-protein] dehydratase: fabZ.
Step 24: trans-Tetradec-2-enoyl-[acp] => Tetradecanoyl-[acp]. Tetradecanoyl-[acp] + NAD+ <=> trans-Tetradec-2-enoyl-[acp] + NADH + H+ (R04966, EC 1.3.1.9). Catalysed by enoyl-[acyl-carrier protein] reductase I: G11222_00545. Alternatively: Tetradecanoyl-[acp] + NADP+ <=> trans-Tetradec-2-enoyl-[acp] + NADPH + H+ (R04967, EC 1.3.1.10). Catalysed by enoyl-[acyl-carrier protein] reductase I: G11222_00545.
Step 25: Tetradecanoyl-[acp] + Malonyl-[acyl-carrier protein] => 3-Oxohexadecanoyl-[acp]. Tetradecanoyl-[acp] + Malonyl-[acyl-carrier protein] <=> 3-Oxohexadecanoyl-[acp] + CO2 + Acyl-carrier protein (R04968, EC 2.3.1.179). Catalysed by 3-oxoacyl-[acyl-carrier-protein] synthase II: G11222_04100.
Step 26: 3-Oxohexadecanoyl-[acp] => (3R)-3-Hydroxypalmitoyl-[acyl-carrier protein]. (3R)-3-Hydroxypalmitoyl-[acyl-carrier protein] + NADP+ <=> 3-Oxohexadecanoyl-[acp] + NADPH + H+ (R04543, EC 1.1.1.100). Catalysed by 3-oxoacyl-[acyl-carrier protein] reductase: fabG.
Step 27: (3R)-3-Hydroxypalmitoyl-[acyl-carrier protein] => trans-Hexadec-2-enoyl-[acp]. (3R)-3-Hydroxypalmitoyl-[acyl-carrier protein] <=> trans-Hexadec-2-enoyl-[acp] + H2O (R04544, EC 4.2.1.59). Catalysed by 3-hydroxyacyl-[acyl-carrier-protein] dehydratase: fabZ.
Step 28: trans-Hexadec-2-enoyl-[acp] => Hexadecanoyl-[acp]. Hexadecanoyl-[acp] + NAD+ <=> trans-Hexadec-2-enoyl-[acp] + NADH + H+ (R04969, EC 1.3.1.9). Catalysed by enoyl-[acyl-carrier protein] reductase I: G11222_00545. Alternatively: Hexadecanoyl-[acp] + NADP+ <=> trans-Hexadec-2-enoyl-[acp] + NADPH + H+ (R04970, EC 1.3.1.10). Catalysed by enoyl-[acyl-carrier protein] reductase I: G11222_00545.

Reaction sequence 2 (genes listed for only part of it):
Step 1: Acetyl-CoA => Malonyl-CoA. ATP + Acetyl-CoA + HCO3- <=> ADP + Orthophosphate + Malonyl-CoA (R00742, EC 6.4.1.2). Catalysed by acetyl-CoA carboxylase, biotin carboxylase subunit: G11222_00645; acetyl-CoA carboxylase carboxyl transferase subunit alpha: G11222_01360; acetyl-CoA carboxylase carboxyl transferase subunit beta: G11222_01505; acetyl-CoA carboxylase biotin carboxyl carrier protein: G11222_00640.
Step 2: Malonyl-CoA => Malonyl-[acyl-carrier protein]. Malonyl-CoA + Acyl-carrier protein <=> CoA + Malonyl-[acyl-carrier protein] (R01626, EC 2.3.1.39). Catalysed by [acyl-carrier-protein] S-malonyltransferase: G11222_01220.
Step 3: From the substrate of step 1: Acetyl-CoA => Acetyl-[acyl-carrier protein]. Reaction R01624. No gene is listed for this step.
Step 4: Acetyl-[acyl-carrier protein] + Malonyl-[acyl-carrier protein] => Acetoacetyl-[acp]. Reaction R04355 (G11222_04100), as in step 1 of reaction sequence 1.
- Alternative to steps 3-4: Acetyl-CoA + Malonyl-[acyl-carrier protein] => Acetoacetyl-[acp]. Acetyl-CoA + Malonyl-[acyl-carrier protein] <=> Acetoacetyl-[acp] + CoA + CO2 (R10707, EC 2.3.1.180). Catalysed by 3-oxoacyl-[acyl-carrier-protein] synthase III: G11222_01225.

Further reactions:
- Hexadecanoyl-[acp] => 3-Oxostearoyl-[acp]. Hexadecanoyl-[acp] + Malonyl-[acyl-carrier protein] <=> 3-Oxostearoyl-[acp] + Acyl-carrier protein + CO2 (R07762, EC 2.3.1.179). Catalysed by 3-oxoacyl-[acyl-carrier-protein] synthase II: G11222_04100.
- 3-Oxostearoyl-[acp] => (3R)-3-Hydroxyoctadecanoyl-[acyl-carrier protein]. 3-Oxostearoyl-[acp] + NADPH + H+ <=> (3R)-3-Hydroxyoctadecanoyl-[acyl-carrier protein] + NADP+ (R07763, EC 1.1.1.100). Catalysed by 3-oxoacyl-[acyl-carrier protein] reductase: fabG.
- (3R)-3-Hydroxyoctadecanoyl-[acyl-carrier protein] => (2E)-Octadecenoyl-[acp]. (3R)-3-Hydroxyoctadecanoyl-[acyl-carrier protein] <=> (2E)-Octadecenoyl-[acp] + H2O (R07764, EC 2.3.1.-, 4.2.1.-). Catalysed by 3-hydroxyacyl-[acyl-carrier-protein] dehydratase: fabZ.
- (2E)-Octadecenoyl-[acp] => Octadecanoyl-[acyl-carrier protein]. (2E)-Octadecenoyl-[acp] + NADH + H+ <=> Octadecanoyl-[acyl-carrier protein] + NAD+ (R07765, EC 1.3.1.9). Catalysed by enoyl-[acyl-carrier protein] reductase I: G11222_00545.

This pathway is Fatty acid metabolism - Chlamydia trachomatis G/11222.
KEGG pathway ctq01212
Class: Pathway map

Modules complete in this genome:
- Fatty acid biosynthesis, initiation (M00082)
- Fatty acid biosynthesis, elongation (M00083)
